One subsystem of 1217648.3 (emmamglass/ProbioticsAndWomensHealth), a genome-scale metabolic model of Acinetobacter beijerinckii CIP 110307: 29 reactions and 31 genes.
The model file names no subsystems; reactions are grouped by the subsystem or pathway that their identifiers have in BiGG, VMH, KEGG or MetaCyc, so a group may be only a fragment of its pathway.
The model names genes by KEGG entries, such as ajn:BVL33_03725. These are probably homologs, not this organism's own genes.

1. Homoserine O-Succinyltransferase, EC 2.3.1.46
   L-Homoserine + Succinyl-CoA => O-Succinyl-L-homoserine + CoA  (cytosol)
   Genes: ajn:BVL33_03725 or pbas:SMSP2_01647

2. Acetyl-CoA:L-homoserine O-acetyltransferase, EC 2.3.1.31
   Acetyl-CoA + L-Homoserine => O-Acetyl-L-homoserine + CoA  (cytosol)
   Genes: ajn:BVL33_03725 or pbas:SMSP2_01647

3. O-Acetyl-L-Homoserine:Hydrogen Sulfide S-(3-Amino-3-Carboxypropyl)Transferase, EC 2.5.1.49, 4.2.99.10
   H2S + O-Acetyl-L-homoserine => Acetate + Homocysteine  (cytosol)
   Genes: ahl:AHTJS_01195

4. O3-Acetyl-L-serine acetate-lyase (adding hydrogen sulfide), EC 2.5.1.47, 2.5.1.48
   H2S2O3 + O-Acetyl-L-serine <=> S-sulfocysteine + Acetate + H+  (cytosol)
   Genes: ads:FPL17_11280

5. 5-Methyltetrahydropteroyltriglutamate---Homocysteine S-Methyltransferase, EC 2.1.1.14
   Homocysteine + 5-Methyltetrahydropteroyltri-L-glutamate => Tetrahydropteroyltri-L-glutamate + L-Methionine  (cytosol)
   Genes: ahl:AHTJS_16130

6. L-Methionine methanethiol-lyase (deaminating), EC 4.4.1.11
   H2O + L-Methionine => MTTL + NH3 + 2-Oxobutyrate  (cytosol)
   Genes: cbi:CLJ_B0032

7. 5-Methyltetrahydrofolate:L-homocysteine S-methyltransferase, EC 2.1.1.13
   5-Methyltetrahydrofolate + Homocysteine <=> L-Methionine + Tetrahydrofolate  (cytosol)
   Genes: ads:FPL17_08570 or daa:AKL17_2636

8. L-methionine:oxidized-thioredoxin S-oxidoreductase, EC 1.8.4.13, 1.8.4.14
   H2O + L-Methionine + trdox <=> L-Methionine S-oxide + trdrd  (cytosol)
   Genes: ads:FPL17_11700

9. Methionine Adenosyltransferase, EC 2.5.1.6
   H2O + ATP + L-Methionine => Phosphate + PPi + S-Adenosyl-L-methionine + H+  (cytosol)
   Genes: ads:FPL17_06865

10. DNA (cytosine-5-)-methyltransferase, EC 2.1.1.37
   DNA cytosine + S-Adenosyl-L-methionine <=> DNA 5-methylcytosine + S-Adenosyl-homocysteine + H+  (cytosol)
   Genes: dsw:QR90_05065

11. S-Adenosyl-L-homocysteine homocysteinylribohydrolase, EC 3.2.2.9
   H2O + S-Adenosyl-homocysteine <=> S-Ribosylhomocysteine + Adenine  (cytosol)
   Genes: ajn:BVL33_05475 or ads:FPL17_14110

12. 5'-methylthioadenosine nucleosidase, EC 3.2.2.16, 3.2.2.9
   H2O + 5-Methylthioadenosine <=> 5-Methylthio-D-ribose + Adenine  (cytosol)
   Genes: ajn:BVL33_05475 or ads:FPL17_14110

13. S-Methyl-5'-Thioadenosine:Phosphate S-Methyl-5-Thio-Alpha-D-Ribosyl-Transferase, EC 2.4.2.28
   methylthioribose-1-phosphate + Adenine => Phosphate + 5-Methylthioadenosine  (cytosol)
   Genes: thef:E1B22_09150 or thep:DYI95_005460

14. Putrescine Aminopropyltransferase, EC 2.5.1.16
   Putrescine + S-Adenosylmethioninamine <=> 5-Methylthioadenosine + Spermidine + H+  (cytosol)
   Genes: ppun:PP4_30960

15. S-Adenosylmethioninamine:Spermidine 3-Aminopropyltransferase, EC 2.5.1.16, 2.5.1.22
   Spermine + H+ + 5-Methylthioadenosine <=> Spermidine + S-Adenosylmethioninamine  (cytosol)
   Genes: ppun:PP4_30960

16. ADENOSYLHOMOCYSTEINASE-RXN, EC 3.3.1.1
   H2O + S-Adenosyl-homocysteine <=> Homocysteine + Adenosine  (cytosol)
   Genes: alw:FOB21_05290

17. S-Adenosyl-L-methionine:L-homocysteine S-methyltransferase, EC 2.1.1.10
   S-Adenosyl-L-methionine + Homocysteine => S-Adenosyl-homocysteine + L-Methionine + H+  (cytosol)
   Genes: ret:RHE_PC00163

18. 2-keto-4-methylthiobutyrate transamination, EC 2.6.1.5, 2.6.1.57
   L-Glutamate + 4-methylthio 2-oxobutyrate <=> 2-Oxoglutarate + L-Methionine  (cytosol)
   Genes: ajn:BVL33_00865

19. L-Cysteate:2-oxoglutarate aminotransferase, EC 2.6.1.1
   L-Cysteate + 2-Oxoglutarate <=> L-Glutamate + 3-Sulfopyruvate  (cytosol)
   Genes: ajn:BVL33_07125

20. 3-Sulfino-L-Alanine:2-Oxoglutarate Aminotransferase, EC 2.6.1.1
   3-Sulfinoalanine + 2-Oxoglutarate <=> 3-Sulfinopyruvate + L-Glutamate  (cytosol)
   Genes: ajn:BVL33_07125

21. CGT, EC 2.6.1.1, 2.6.1.3
   Mercaptopyruvate + L-Glutamate <=> 2-Oxoglutarate + L-Cysteine  (cytosol)
   Genes: ajn:BVL33_07125

22. L-Cysteine Hydrogen-Sulfide-Lyase (Deaminating; Pyruvate-Forming), EC 4.1.99.1, 4.4.1.1, 4.4.1.28
   H2O + L-Cysteine => NH3 + Pyruvate + H+ + H2S  (cytosol)
   Genes: ads:FPL17_16440

23. L-Cystine L-Cysteine-Lyase (Deaminating), EC 4.4.1.1, 4.4.1.8
   L-Cystine + H2O <=> Thiocysteine + NH3 + Pyruvate  (cytosol)
   Genes: ads:FPL17_16440

24. 3-Mercaptopyruvate:cyanide sulfurtransferase, EC 2.8.1.2
   Sulfite + Mercaptopyruvate <=> Pyruvate + H2S2O3  (cytosol)
   Genes: ahl:AHTJS_00450

25. Cysteine Synthase, EC 2.5.1.47, 2.5.1.65
   H2S + O-Acetyl-L-serine => Acetate + L-Cysteine  (cytosol)
   Genes: pfla:Pflav_073950 or ajn:BVL33_00240 or salo:EF888_15515

26. (R)-2-hydroxyacid:NAD+ oxidoreductase, EC 1.1.1.272, 1.1.1.337
   (2R)-3-Sulfolactate + NAD <=> 3-Sulfopyruvate + NADH + H+  (cytosol)
   Genes: ajn:BVL33_15025

27. Serine Acetyltransferase, EC 2.3.1.30
   Acetyl-CoA + L-Serine <=> CoA + O-Acetyl-L-serine  (cytosol)
   Genes: ads:FPL17_08670 or lic:LIC_12184 or ajn:BVL33_11540 or bsym:CIT39_05030

28. Beta-cystathionase, EC 4.4.1.8
   (2R)-2-azaniumyl-4-{[(2R)-2-azaniumyl-2-carboxylatoethyl]sulfanyl}butanoate + H2O => NH3 + Pyruvate + Homocysteine  (cytosol)
   Genes: ads:FPL17_16440

29. L-Serine hydro-lyase (deaminating), EC 4.3.1.17
   L-Serine <=> Dehydroalanine + H2O  (cytosol)
   Genes: ajn:BVL33_11890

Subsystem: Cysteine and methionine metabolism